A KEGG organism pathway
Organism: Streptococcus pneumoniae R6 (avirulent serotype 2) (Prokaryotes > Bacteria > Bacilli > Streptococcus)
Derived from the reference map by orthology, which does not show that the pathway is active here.

Reactions
- L-Leucine <=> 4-Methyl-2-oxopentanoate. L-Leucine + 2-Oxoglutarate <=> 4-Methyl-2-oxopentanoate + L-Glutamate (R01090, EC 2.6.1.42). Catalysed by branched-chain amino acid aminotransferase: ilvE (spr0758).
- Enzyme N6-(dihydrolipoyl)lysine => Enzyme N6-(lipoyl)lysine. Enzyme N6-(dihydrolipoyl)lysine + NAD+ <=> Enzyme N6-(lipoyl)lysine + NADH + H+ (R07618, EC 1.8.1.4). Catalysed by dihydrolipoyl dehydrogenase: acoL (spr1048).
- Acetyl-CoA + Acetoacetyl-CoA => (S)-3-Hydroxy-3-methylglutaryl-CoA. (S)-3-Hydroxy-3-methylglutaryl-CoA + CoA <=> Acetyl-CoA + H2O + Acetoacetyl-CoA (R01978, EC 2.3.3.10). Catalysed by hydroxymethylglutaryl-CoA synthase: mvaS (spr1571).
- L-Valine <=> 3-Methyl-2-oxobutanoic acid. L-Valine + 2-Oxoglutarate <=> 3-Methyl-2-oxobutanoic acid + L-Glutamate (R01214, EC 2.6.1.42). Catalysed by branched-chain amino acid aminotransferase: ilvE.
- L-Isoleucine <=> (S)-3-Methyl-2-oxopentanoic acid. L-Isoleucine + 2-Oxoglutarate <=> (S)-3-Methyl-2-oxopentanoic acid + L-Glutamate (R02199, EC 2.6.1.42). Catalysed by branched-chain amino acid aminotransferase: ilvE.

Name of this pathway: Valine, leucine and isoleucine degradation - Streptococcus pneumoniae R6 (avirulent serotype 2)
KEGG pathway spr00280
Class: Metabolism > Amino acid metabolism
